Propanoate metabolism in Enterococcus faecalis TX4244
Subsystem of AGORA2 Enterococcus faecalis TX4244, a genome-scale metabolic model of Enterococcus faecalis TX4244, version 2.01. It holds 9 reactions and 15 genes.

1. 2-Hydroxybutyrate:NAD+ Oxidoreductase (2HBO), EC 1.1.1.27
   2-Hydroxybutyrate + Nicotinamide adenine dinucleotide <-> 2-Oxobutanoate + proton + Nicotinamide adenine dinucleotide - reduced  (cytosol)
   Genes: WP_002356251.1 or HMPREF9497_RS12660 or HMPREF9497_RS14025 or WP_002355458.1

2. 2-Oxobutanoate formate lyase (OBTFL), EC 2.3.1.54
   2-Oxobutanoate + Coenzyme A -> Formate + Propanoyl-CoA  (cytosol)
   Genes: HMPREF9497_RS10855

3. Phosphate acetyltransferase (PTA2), EC 2.3.1.8
   hydrogenphosphate + Propanoyl-CoA -> Coenzyme A + Propanoyl phosphate  (cytosol)
   Genes: WP_002355836.1 or HMPREF9497_RS08445

4. Propionate kinase (PPAKr), EC 2.7.2.1
   ADP + Propanoyl phosphate <-> ATP + Propionate  (cytosol)
   Genes: HMPREF9497_RS12495 or WP_002357064.1

5. S 2 Methyl 3 oxopropanoyl CoA pyruvate carboxyltransferase (PYRCT)
   (S)-methylmalonyl-CoA(5-) + Pyruvate <-> Oxaloacetate + Propanoyl-CoA  (cytosol)
   Genes: WP_002357411.1 or HMPREF9497_RS11355

6. Malonyl CoA pyruvate carboxytransferase (MALCOAPYRCT)
   Malonyl-CoA + Pyruvate <-> Acetyl-CoA + Oxaloacetate  (cytosol)
   Genes: WP_002357411.1 or HMPREF9497_RS11355

7. Acetoacetyl Coenzyme A:Acetate Coa-Transferase (AACOAT), EC 6.2.1.16
   Acetoacetate + ATP + Coenzyme A -> Acetoacetyl-CoA + AMP + Diphosphate  (cytosol)
   Genes: unknown gene and HMPREF9497_RS14215

8. ATP:branched-chain-fatty-acid 1-phosphotransferase (BFAPT)
   ATP + proton + Isobutyrate, 2-Methylpropanoate <-> 2-Methylpropanoyl phosphate + ADP  (cytosol)
   Genes: WP_002385384.1

9. 3-Oxopropanoate:NADP+ oxidoreductase (decarboxylating, CoA-acetylating) (MMSAD5)
   Coenzyme A + 3-oxopropanoate + Nicotinamide adenine dinucleotide phosphate <-> proton + Malonyl-CoA + Nicotinamide adenine dinucleotide phosphate - reduced  (cytosol)
   Genes: WP_002381968.1 or HMPREF9497_RS09020

Genes: WP_002356251.1, HMPREF9497_RS12660, HMPREF9497_RS14025, WP_002355458.1, HMPREF9497_RS14215, WP_002385384.1, WP_002357411.1, HMPREF9497_RS11355, WP_002381968.1, HMPREF9497_RS09020, HMPREF9497_RS10855, HMPREF9497_RS12495, WP_002357064.1, WP_002355836.1, HMPREF9497_RS08445